EMBL GEMs Bacillus cereus ATCC 14579: Valine, leucine, and isoleucine metabolism
Organism: Bacillus cereus ATCC 14579
19 reactions and 15 genes.
The model file names no subsystems; reactions are grouped by the subsystem or pathway that their identifiers have in BiGG, VMH, KEGG or MetaCyc, so a group may be only a fragment of its pathway.

1. 3-hydroxyisobutyryl-CoA hydrolase, EC 3.1.2.4
   H2O + (S)-3-Hydroxyisobutyryl-CoA → Coenzyme A + H+ + 3-Hydroxy-2-methylpropanoate  (cytosol)

2. Acetolactate synthase, EC 2.2.1.6
   H+ + 2 Pyruvate → (S)-2-Acetolactate + CO2  (cytosol)
   Genes: NP_830669.1 or (NP_831178.1 and NP_831551.1)

3. Ketol-acid reductoisomerase (2,3-dihydroxy-3-methylbutanoate), EC 1.1.1.86
   (R)-2,3-Dihydroxy-3-methylbutanoate + Nicotinamide adenine dinucleotide phosphate ⇌ (S)-2-Acetolactate + H+ + Nicotinamide adenine dinucleotide phosphate - reduced  (cytosol)
   Genes: NP_831179.1 or NP_831552.1

4. Acyl CoA dehydrogenase  isobutyryl CoA, EC 1.3.99.2
   O2 + 2 Isobutyryl-CoA → 2 H2O + 2 2-Methylprop-2-enoyl-CoA  (cytosol)
   Genes: NP_834673.1

5. Dihydroxy-acid dehydratase (2,3-dihydroxy-3-methylbutanoate), EC 4.2.1.9
   (R)-2,3-Dihydroxy-3-methylbutanoate → 3-Methyl-2-oxobutanoate + H2O  (cytosol)
   Genes: NP_831553.1

6. 2-isopropylmalate synthase, EC 2.3.3.13
   3-Methyl-2-oxobutanoate + Acetyl-CoA + H2O → 3-Carboxy-3-hydroxy-4-methylpentanoate + Coenzyme A + H+  (cytosol)
   Genes: NP_831180.1

7. 2-isopropylmalate hydratase, EC 4.2.1.33
   2-Isopropylmaleate + H2O ⇌ 3-Carboxy-3-hydroxy-4-methylpentanoate  (cytosol)
   Genes: NP_831182.1 and NP_831183.1

8. Valine dehydrogenase, EC 1.4.1.23, 1.4.1.9
   H2O + Nicotinamide adenine dinucleotide + L-Valine ⇌ 3-Methyl-2-oxobutanoate + H+ + Nicotinamide adenine dinucleotide - reduced + Ammonium  (cytosol)
   Genes: NP_833877.1

9. Valine transaminase, EC 2.6.1.6
   2-Oxoglutarate + L-Valine ⇌ 3-Methyl-2-oxobutanoate + L-Glutamate  (cytosol)
   Genes: NP_831550.1

10. Isoleucine transaminase, EC 2.6.1.42
   2-Oxoglutarate + L-Isoleucine ⇌ (S)-3-Methyl-2-oxopentanoate + L-Glutamate  (cytosol)
   Genes: NP_831550.1

11. Leucine transaminase, EC 2.6.1.67
   2-Oxoglutarate + L-Leucine ⇌ 4-Methyl-2-oxopentanoate + L-Glutamate  (cytosol)
   Genes: NP_831550.1

12. L leucine dehydrogenase, EC 1.4.1.9
   H2O + L-Leucine + Nicotinamide adenine dinucleotide ⇌ 4-Methyl-2-oxopentanoate + H+ + Nicotinamide adenine dinucleotide - reduced + Ammonium  (cytosol)
   Genes: NP_833877.1

13. 3-isopropylmalate dehydrogenase, EC 1.1.1.85
   3-Carboxy-2-hydroxy-4-methylpentanoate + Nicotinamide adenine dinucleotide → 3-Carboxy-4-methyl-2-oxopentanoate + H+ + Nicotinamide adenine dinucleotide - reduced  (cytosol)
   Genes: NP_831181.1

14. 2-Oxo-4-methyl-3-carboxypentanoate decarboxylation, EC 1.1.1.85
   3-Carboxy-4-methyl-2-oxopentanoate + H+ → 4-Methyl-2-oxopentanoate + CO2  (cytosol)
   Genes: NP_831181.1 (can also be spontaneous)

15. 3-isopropylmalate dehydratase, EC 4.2.1.33
   3-Carboxy-2-hydroxy-4-methylpentanoate ⇌ 2-Isopropylmaleate + H2O  (cytosol)
   Genes: NP_831182.1 and NP_831183.1

16. L-threonine deaminase, EC 4.3.1.19
   L-Threonine → 2-Oxobutanoate + Ammonium  (cytosol)
   Genes: NP_831554.1 or NP_832162.1

17. 2-aceto-2-hydroxybutanoate synthase, EC 2.2.1.6
   2-Oxobutanoate + H+ + Pyruvate → (S)-2-Aceto-2-hydroxybutanoate + CO2  (cytosol)
   Genes: NP_830669.1 or (NP_831178.1 and NP_831551.1)

18. Ketol-acid reductoisomerase (2-Acetolactate), EC 1.1.1.86
   (S)-2-Aceto-2-hydroxybutanoate + H+ + Nicotinamide adenine dinucleotide phosphate - reduced ⇌ (R)-2,3-Dihydroxy-3-methylpentanoate + Nicotinamide adenine dinucleotide phosphate  (cytosol)
   Genes: NP_831179.1 or NP_831552.1

19. Dihydroxy-acid dehydratase (2,3-dihydroxy-3-methylpentanoate), EC 4.2.1.9
   (R)-2,3-Dihydroxy-3-methylpentanoate → (S)-3-Methyl-2-oxopentanoate + H2O  (cytosol)
   Genes: NP_831553.1

Genes: NP_830669.1, NP_831178.1, NP_831551.1, NP_834673.1, NP_831553.1, NP_831550.1, NP_831181.1, NP_831182.1, NP_831183.1, NP_831180.1, NP_831179.1, NP_831552.1, NP_833877.1, NP_831554.1, NP_832162.1